AGORA 1.03 Abiotrophia defectiva ATCC 49176: Pentose phosphate pathway
Organism: Abiotrophia defectiva ATCC 49176
17 reactions and 24 genes.

1. Deoxyribokinase (DRBK), EC 2.7.1.15
   ATP + 2-deoxy-D-ribose -> 2-deoxy-D-ribose 5-phosphate(2-) + ADP + H+  (cytosol)
   Genes: 592010.4.peg.943 or 592010.4.peg.199 or 592010.4.peg.2177 or 592010.4.peg.1089

2. 2-Deoxy-D-ribose-5-phosphate acetaldehyde-lyase (DRPAr)
   2-deoxy-D-ribose 5-phosphate(2-) <-> acetaldehyde + Glyceraldehyde 3-phosphate  (cytosol)
   Genes: 592010.4.peg.244

3. 2-dehydro-3-deoxy-D-gluconate-6-phosphate (EDA_R)
   2-Dehydro-3-deoxy-D-gluconate 6-phosphate <-> Glyceraldehyde 3-phosphate + pyruvate  (cytosol)
   Genes: 592010.4.peg.2510

4. Transaldolase (TALA), EC 2.2.1.2
   Glyceraldehyde 3-phosphate + Sedoheptulose 7-phosphate <-> D-Erythrose 4-phosphate + D-Fructose 6-phosphate  (cytosol)
   Genes: 592010.4.peg.2644

5. Sedoheptulose 1,7-bisphosphate D-glyceraldehyde-3-phosphate-lyase (FBA3), EC 4.1.2, 4.1.2.13
   Sedoheptulose 1,7-bisphosphate <-> Dihydroxyacetone phosphate + D-Erythrose 4-phosphate  (cytosol)
   Genes: 592010.4.peg.2914 or 592010.4.peg.942 or 592010.4.peg.647

6. Transketolase (TKT2), EC 2.2.1.1
   D-Erythrose 4-phosphate + D-xylulose 5-phosphate(2-) <-> D-Fructose 6-phosphate + Glyceraldehyde 3-phosphate  (cytosol)
   Genes: 592010.4.peg.1879 or 592010.4.peg.2477 or 592010.4.peg.2478

7. Transketolase (TKT1), EC 2.2.1.1
   alpha-D-Ribose 5-phosphate + D-xylulose 5-phosphate(2-) <-> Glyceraldehyde 3-phosphate + Sedoheptulose 7-phosphate  (cytosol)
   Genes: 592010.4.peg.1879 or 592010.4.peg.2477 or 592010.4.peg.2478

8. ATPSedoheptulose 7-phosphate 1-phosphotransferase (PFK_3), EC 2.7.1, 2.7.1.11
   ATP + Sedoheptulose 7-phosphate -> ADP + H+ + Sedoheptulose 1,7-bisphosphate  (cytosol)
   Genes: 592010.4.peg.1344

9. 2-Deoxy-D-Ribose 1-Phosphate 1, 5-Phosphomutase Ec:5.4.2.7 (r0570)
   2-Deoxy-D-ribose 1-phosphate <-> 2-deoxy-D-ribose 5-phosphate(2-)  (cytosol)
   Genes: 592010.4.peg.243

10. Phosphopentomutase (PPM), EC 5.4.2, 5.4.2.2, 5.4.2.7
   alpha-D-Ribose 1-phosphate <-> alpha-D-Ribose 5-phosphate  (cytosol)
   Genes: 592010.4.peg.243

11. Phosphoribosylpyrophosphate Synthetase (PRPPS), EC 2.7.6.1
   ATP + alpha-D-Ribose 5-phosphate <-> AMP + H+ + 5-Phospho-alpha-D-ribose 1-diphosphate  (cytosol)
   Genes: 592010.4.peg.1271

12. Ribose-5-Phosphate Isomerase (RPI), EC 5.3.1.6
   alpha-D-Ribose 5-phosphate <-> D-ribulose 5-phosphate(2-)  (cytosol)
   Genes: 592010.4.peg.1242 or 592010.4.peg.1596 or 592010.4.peg.3025

13. Ribulose 5-Phosphate 3-Epimerase (RPE), EC 5.1.3.1
   D-ribulose 5-phosphate(2-) <-> D-xylulose 5-phosphate(2-)  (cytosol)
   Genes: 592010.4.peg.3023 or 592010.4.peg.1453

14. Ribokinase (RBK), EC 2.7.1.15
   ATP + D-ribose -> ADP + H+ + alpha-D-Ribose 5-phosphate  (cytosol)
   Genes: 592010.4.peg.943 or 592010.4.peg.199 or 592010.4.peg.2177 or 592010.4.peg.1089

15. D-Ribulokinase (RBK_D)
   ATP + D-ribulose -> ADP + H+ + D-ribulose 5-phosphate(2-)  (cytosol)
   Genes: 592010.4.peg.955

16. L-ribulokinase (L-ribulose) (RBK_L1), EC 2.7.1.16
   ATP + L-Ribulose -> ADP + H+ + L-Ribulose 5-phosphate  (cytosol)
   Genes: 592010.4.peg.955

17. Xylulokinase (XYLK), EC 2.7.1.17
   ATP + D-xylulose -> ADP + H+ + D-xylulose 5-phosphate(2-)  (cytosol)
   Genes: 592010.4.peg.1511 or 592010.4.peg.2078